A KEGG organism pathway
Organism: Dendrobates tinctorius (dyeing poison frog) (Eukaryotes > Animals > Amphibians > Anura)
The steps and any description are KEGG's general ones. This genome's genes are matched to them by orthology.

[Reaction sequence 1]
1) ADP => dADP. dADP + Thioredoxin disulfide + H2O <=> Thioredoxin + ADP (R02017, EC 1.17.4.1). Catalysed by ribonucleoside-diphosphate reductase subunit M1: RRM1 (141069354); ribonucleoside-diphosphate reductase subunit M2: RRM2 (141083793), RRM2B (141101210).
2) dADP <=> dATP. ATP + dADP <=> ADP + dATP (R01137, EC 2.7.4.6). Catalysed by nucleoside-diphosphate kinase: 141050766, NME3 (141057090), NME4 (141073032), NME7 (141076358), NME6 (141092936); adenylate/nucleoside-diphosphate kinase: AK9 (141089549).
3) New starting compound: GDP => dGDP. dGDP + Thioredoxin disulfide + H2O <=> GDP + Thioredoxin (R02019, EC 1.17.4.1). Catalysed by ribonucleoside-diphosphate reductase subunit M1: RRM1; ribonucleoside-diphosphate reductase subunit M2: RRM2, RRM2B.
4) dGDP <=> dGTP. ATP + dGDP <=> ADP + dGTP (R01857, EC 2.7.4.6). Catalysed by nucleoside-diphosphate kinase: 141050766, NME3, NME4, NME7, NME6; adenylate/nucleoside-diphosphate kinase: AK9.
5) New starting compound: CDP => dCDP. dCDP + Thioredoxin disulfide + H2O <=> Thioredoxin + CDP (R02024, EC 1.17.4.1). Catalysed by ribonucleoside-diphosphate reductase subunit M1: RRM1; ribonucleoside-diphosphate reductase subunit M2: RRM2, RRM2B.
6) dCDP <=> dCTP. ATP + dCDP <=> ADP + dCTP (R02326, EC 2.7.4.6). Catalysed by nucleoside-diphosphate kinase: 141050766, NME3, NME4, NME7, NME6; adenylate/nucleoside-diphosphate kinase: AK9.
7) New starting compound: UDP <=> dUDP. dUDP + Thioredoxin disulfide + H2O <=> Thioredoxin + UDP (R02018, EC 1.17.4.1). Catalysed by ribonucleoside-diphosphate reductase subunit M1: RRM1; ribonucleoside-diphosphate reductase subunit M2: RRM2, RRM2B.
8) dUDP <=> dUTP. ATP + dUDP <=> ADP + dUTP (R02331, EC 2.7.4.6). Catalysed by nucleoside-diphosphate kinase: 141050766, NME3, NME4, NME7, NME6; adenylate/nucleoside-diphosphate kinase: AK9.

[Reaction sequence 2]
1) IMP => N6-(1,2-Dicarboxyethyl)-AMP. GTP + IMP + L-Aspartate <=> GDP + Orthophosphate + N6-(1,2-Dicarboxyethyl)-AMP (R01135, EC 6.3.4.4). Catalysed by adenylosuccinate synthase: 141072894, ADSS1 (141085185).
2) N6-(1,2-Dicarboxyethyl)-AMP => AMP. N6-(1,2-Dicarboxyethyl)-AMP <=> Fumarate + AMP (R01083, EC 4.3.2.2). Catalysed by adenylosuccinate lyase: ADSL (141052364).
3) AMP <=> ADP. ATP + AMP <=> 2 ADP (R00127, EC 2.7.4.3). Catalysed by adenylate kinase: AK1 (141046530), AK4 (141048745), AK5 (141048810), AK2 (141055065), AK8 (141059835), AK7 (141091905); adenylate kinase: AK6 (141097062); adenylate/nucleoside-diphosphate kinase: AK9. Alternatively: Nucleoside triphosphate + AMP <=> NDP + ADP (R00333, EC 2.7.4.10). Catalysed by nucleoside-triphosphate--adenylate kinase: AK3 (141047542).
4) ADP <=> ATP. ATP + NDP <=> ADP + Nucleoside triphosphate (R00331, EC 2.7.4.6). Catalysed by nucleoside-diphosphate kinase: 141050766, NME3, NME4, NME7, NME6; adenylate/nucleoside-diphosphate kinase: AK9.

[Reaction sequence 3]
1) IMP => Xanthosine 5'-phosphate. IMP + NAD+ + H2O <=> Xanthosine 5'-phosphate + NADH + H+ (R01130, EC 1.1.1.205). Catalysed by IMP dehydrogenase: 141085917, IMPDH2 (141088869), IMPDH1 (141092910).
2) Xanthosine 5'-phosphate => GMP. ATP + Xanthosine 5'-phosphate + Ammonia <=> AMP + Diphosphate + GMP (R01230, EC 6.3.5.2). Catalysed by GMP synthase (glutamine-hydrolysing): GMPS (141092661). Alternatively: ATP + Xanthosine 5'-phosphate + L-Glutamine + H2O <=> AMP + Diphosphate + GMP + L-Glutamate (R01231, EC 6.3.5.2). Catalysed by GMP synthase (glutamine-hydrolysing): GMPS.
3) GMP <=> GDP. ATP + GMP <=> ADP + GDP (R00332, EC 2.7.4.8). Catalysed by guanylate kinase: GUK1 (141073669).
4) GDP <=> GTP. ATP + GDP <=> ADP + GTP (R00330, EC 2.7.4.6). Catalysed by nucleoside-diphosphate kinase: 141050766, NME3, NME4, NME7, NME6; adenylate/nucleoside-diphosphate kinase: AK9.

[Reaction sequence 4]
1) UMP <=> UDP. ATP + UMP <=> ADP + UDP (R00158, EC 2.7.4.14). Catalysed by UMP-CMP kinase: CMPK1 (141048611).
2) UDP <=> UTP. ATP + UDP <=> ADP + UTP (R00156, EC 2.7.4.6). Catalysed by nucleoside-diphosphate kinase: 141050766, NME3, NME4, NME7, NME6; adenylate/nucleoside-diphosphate kinase: AK9.
3) UTP => CTP. ATP + UTP + Ammonia <=> ADP + Orthophosphate + CTP (R00571, EC 6.3.4.2). Catalysed by CTP synthase: CTPS1 (141077023), CTPS2 (141079102). Alternatively: ATP + UTP + L-Glutamine + H2O <=> ADP + Orthophosphate + CTP + L-Glutamate (R00573, EC 6.3.4.2). Catalysed by CTP synthase: CTPS1, CTPS2.
4) CTP <=> CDP. ATP + CDP <=> ADP + CTP (R00570, EC 2.7.4.6). Catalysed by nucleoside-diphosphate kinase: 141050766, NME3, NME4, NME7, NME6; adenylate/nucleoside-diphosphate kinase: AK9.

[Reaction sequence 5 (genes listed for only part of it)]
1) UDP <=> dUDP. Reaction R02018 (RRM1, RRM2, RRM2B), as in step 7 of reaction sequence 1.
2) dUDP <=> dUTP. Reaction R02331 (141050766, NME3, NME4, NME7, NME6, AK9), as in step 8 of reaction sequence 1.
3) dUTP => dUMP. Reaction R02100. No gene is listed for this step.
4) dUMP => dTMP. dUMP + 5,10-Methylenetetrahydrofolate <=> Dihydrofolate + dTMP (R02101, EC 2.1.1.45). Catalysed by thymidylate synthase: TYMS (141053803).
5) dTMP => dTDP. ATP + dTMP <=> ADP + dTDP (R02094, EC 2.7.4.9). Catalysed by dTMP kinase: DTYMK (141095266).
6) dTDP <=> dTTP. ATP + dTDP <=> ADP + dTTP (R02093, EC 2.7.4.6). Catalysed by nucleoside-diphosphate kinase: 141050766, NME3, NME4, NME7, NME6; adenylate/nucleoside-diphosphate kinase: AK9.

[Reaction sequence 6 (genes listed for only part of it)]
1) AMP => IMP. AMP + H2O <=> IMP + Ammonia (R00181, EC 3.5.4.6). Catalysed by AMP deaminase: AMPD2 (141047393), AMPD3 (141092336), AMPD1 (141099059).
2) IMP => Inosine. IMP + H2O <=> Inosine + Orthophosphate (R01126, EC 3.1.3.5). Catalysed by 5'-nucleotidase: 141049792, NT5M (141069152), NT5C1B (141083824), NT5C1A (141087134), 141100301; 5'-nucleotidase: NT5E (141100892).
3) From the substrate of step 1: AMP => Adenosine. AMP + H2O <=> Adenosine + Orthophosphate (R00183, EC 3.1.3.5). Catalysed by 5'-nucleotidase: 141049792, NT5M, NT5C1B, NT5C1A, 141100301; 5'-nucleotidase: NT5E.
4) Adenosine => Inosine. Adenosine + H2O <=> Inosine + Ammonia (R01560, EC 3.5.4.4). Catalysed by adenosine deaminase: 141094655, ADA (141096054); adenosine deaminase CECR1: ADA2 (141048493).
5) Inosine <=> Hypoxanthine. Reaction R01863. No gene is listed for this step.
6) Hypoxanthine => Xanthine. Hypoxanthine + NAD+ + H2O <=> Xanthine + NADH + H+ (R01768, EC 1.17.1.4). Catalysed by xanthine dehydrogenase/oxidase: XDH (141060091). Alternatively: Hypoxanthine + Oxygen + H2O <=> Xanthine + Hydrogen peroxide (R01769, EC 1.17.3.2). Catalysed by xanthine dehydrogenase/oxidase: XDH.
7) Xanthine => Urate. Xanthine + NAD+ + H2O <=> Urate + NADH + H+ (R02103, EC 1.17.1.4). Catalysed by xanthine dehydrogenase/oxidase: XDH. Alternatively: Xanthine + H2O + Oxygen <=> Urate + Hydrogen peroxide (R02107, EC 1.17.3.2). Catalysed by xanthine dehydrogenase/oxidase: XDH.

[Reaction sequence 7 (genes listed for only part of it)]
1) GMP => Guanosine. GMP + H2O <=> Guanosine + Orthophosphate (R01227, EC 3.1.3.5). Catalysed by 5'-nucleotidase: 141049792, NT5M, NT5C1B, NT5C1A, 141100301; 5'-nucleotidase: NT5E.
2) Guanosine <=> Guanine. Reaction R02147. No gene is listed for this step.
3) Guanine => Xanthine. Guanine + H2O <=> Xanthine + Ammonia (R01676, EC 3.5.4.3). Catalysed by guanine deaminase: GDA (141048285).
4) Xanthine => Urate. Reaction R02103 (XDH), as in step 7 of reaction sequence 6. Alternatively: Reaction R02107 (XDH), as in step 7 of reaction sequence 6.

[Further reactions]
* ADP => AMP. ADP + H2O <=> AMP + Orthophosphate (R00122, EC 3.6.1.5). Catalysed by apyrase: ENTPD1 (141056117), 141059895, 141059897, ENTPD3 (141084391).
* Adenine <=> AMP. AMP + Diphosphate <=> Adenine + 5-Phospho-alpha-D-ribose 1-diphosphate (R00190, EC 2.4.2.7). Catalysed by adenine phosphoribosyltransferase: APRT (141096721).
* Hypoxanthine => IMP. IMP + Diphosphate <=> Hypoxanthine + 5-Phospho-alpha-D-ribose 1-diphosphate (R01132, EC 2.4.2.8). Catalysed by hypoxanthine phosphoribosyltransferase: HPRT1 (141048110).
* GDP => GMP. GDP + H2O <=> GMP + Orthophosphate (R00328, EC 3.6.1.5, 3.6.1.6). Catalysed by apyrase: ENTPD1, 141059895, 141059897, ENTPD3; ectonucleoside triphosphate diphosphohydrolase 5/6: ENTPD6 (141063440), ENTPD5 (141098715); soluble calcium-activated nucleotidase 1: CANT1 (141099939); ectonucleoside triphosphate diphosphohydrolase 4: ENTPD4 (141100258).
* Deoxyguanosine => dGMP. ATP + Deoxyguanosine <=> ADP + dGMP (R01967, EC 2.7.1.113). Catalysed by deoxycitidine/deoxyadenosine/deoxyguanosine kinase: DCK (141046533), 141073610; deoxyguanosine kinase: 141088923.
* dGMP => Deoxyguanosine. dGMP + H2O <=> Deoxyguanosine + Orthophosphate (R01968, EC 3.1.3.5, 3.1.3.89). Catalysed by 5'-nucleotidase: 141049792, NT5M, NT5C1B, NT5C1A, 141100301; 5'-deoxynucleotidase: HDDC2 (141089390); 5'-nucleotidase: NT5E.
* Guanine => GMP. GMP + Diphosphate <=> Guanine + 5-Phospho-alpha-D-ribose 1-diphosphate (R01229, EC 2.4.2.8). Catalysed by hypoxanthine phosphoribosyltransferase: HPRT1.
* dGMP <=> dGDP. ATP + dGMP <=> ADP + dGDP (R02090, EC 2.7.4.8). Catalysed by guanylate kinase: GUK1.
* CDP => CMP. CDP + H2O <=> CMP + Orthophosphate (R00514, EC 3.6.1.5). Catalysed by apyrase: ENTPD1, 141059895, 141059897, ENTPD3.
* UMP => Uridine. UMP + H2O <=> Uridine + Orthophosphate (R00963, EC 3.1.3.5). Catalysed by 5'-nucleotidase: 141049792, NT5M, NT5C1B, NT5C1A, 141100301; 5'-nucleotidase: NT5E.
* Uridine => UMP. ATP + Uridine <=> ADP + UMP (R00964, EC 2.7.1.48). Catalysed by uridine kinase: UCK1 (141059819), 141065352, UCK2 (141065935), UCKL1 (141094848).
* Uridine => UMP. GTP + Uridine <=> GDP + UMP (R00968, EC 2.7.1.48). Catalysed by uridine kinase: UCK1, 141065352, UCK2, UCKL1.
* Uridine <=> Uracil. Uridine + Orthophosphate <=> Uracil + alpha-D-Ribose 1-phosphate (R01876, EC 2.4.2.3). Catalysed by uridine phosphorylase: UPP2 (141049337), UPP1 (141052629).
* CMP => Cytidine. CMP + H2O <=> Cytidine + Orthophosphate (R00511, EC 3.1.3.5). Catalysed by 5'-nucleotidase: 141049792, NT5M, NT5C1B, NT5C1A, 141100301; 5'-nucleotidase: NT5E.
* Cytidine => CMP. ATP + Cytidine <=> ADP + CMP (R00513, EC 2.7.1.48). Catalysed by uridine kinase: UCK1, 141065352, UCK2, UCKL1.
* CMP <=> CDP. ATP + CMP <=> ADP + CDP (R00512, EC 2.7.4.14). Catalysed by UMP-CMP kinase: CMPK1.
* Cytidine => CMP. GTP + Cytidine <=> GDP + CMP (R00517, EC 2.7.1.48). Catalysed by uridine kinase: UCK1, 141065352, UCK2, UCKL1.
* Cytidine => Uridine. Cytidine + H2O <=> Uridine + Ammonia (R01878, EC 3.5.4.5). Catalysed by cytidine deaminase: CDA (141085162).
* dCTP => dCMP. dCTP + H2O <=> dCMP + Diphosphate (R01668, EC 3.6.1.12). Catalysed by dCTP diphosphatase: DCTPP1 (141049654).
* dCMP => dUMP. dCMP + H2O <=> dUMP + Ammonia (R01663, EC 3.5.4.12). Catalysed by dCMP deaminase: DCTD (141092081).
* dUMP => dUDP. ATP + dUMP <=> ADP + dUDP (R02098, EC 2.7.4.9). Catalysed by dTMP kinase: DTYMK.
* dUMP => Deoxyuridine. dUMP + H2O <=> Deoxyuridine + Orthophosphate (R02102, EC 3.1.3.5, 3.1.3.89). Catalysed by 5'-nucleotidase: 141049792, NT5M, NT5C1B, NT5C1A, 141100301; 5'-deoxynucleotidase: HDDC2; 5'-nucleotidase: NT5E.
* Deoxyuridine => dUMP. ATP + Deoxyuridine <=> ADP + dUMP (R02099, EC 2.7.1.21). Catalysed by thymidine kinase: TK1 (141072577), TK2 (141096398).
* dCMP => Deoxycytidine. dCMP + H2O <=> Deoxycytidine + Orthophosphate (R01664, EC 3.1.3.5, 3.1.3.89). Catalysed by 5'-nucleotidase: 141049792, NT5M, NT5C1B, NT5C1A, 141100301; 5'-deoxynucleotidase: HDDC2; 5'-nucleotidase: NT5E.
* Deoxycytidine => dCMP. ATP + Deoxycytidine <=> ADP + dCMP (R01666, EC 2.7.1.74). Catalysed by deoxycitidine/deoxyadenosine/deoxyguanosine kinase: DCK, 141073610.
* dCMP <=> dCDP. ATP + dCMP <=> ADP + dCDP (R01665, EC 2.7.4.14). Catalysed by UMP-CMP kinase: CMPK1.
* Deoxycytidine => Deoxyuridine. Deoxycytidine + H2O <=> Deoxyuridine + Ammonia (R02485, EC 3.5.4.5). Catalysed by cytidine deaminase: CDA.
* dTMP => Thymidine. dTMP + H2O <=> Thymidine + Orthophosphate (R01569, EC 3.1.3.5, 3.1.3.89). Catalysed by 5'-nucleotidase: 141049792, NT5M, NT5C1B, NT5C1A, 141100301; 5'-deoxynucleotidase: HDDC2; 5'-nucleotidase: NT5E.
* Thymidine => dTMP. ATP + Thymidine <=> ADP + dTMP (R01567, EC 2.7.1.21). Catalysed by thymidine kinase: TK1, TK2.
* Thymidine <=> Thymine. Thymidine + Orthophosphate <=> Thymine + 2-Deoxy-D-ribose 1-phosphate (R01570, EC 2.4.2.4). Catalysed by thymidine phosphorylase: TYMP (141092932).
* dTDP => dTMP. dTDP + H2O <=> dTMP + Orthophosphate (R02092, EC 3.6.1.5). Catalysed by apyrase: ENTPD1, 141059895, 141059897, ENTPD3.
* dTTP => dTDP. dTTP + H2O <=> dTDP + Orthophosphate (R02095, EC 3.6.1.5). Catalysed by apyrase: ENTPD1, 141059895, 141059897, ENTPD3.
* dTTP => dTMP. dTTP + H2O <=> dTMP + Diphosphate (R11323, EC 3.6.1.9, 3.6.1.-). Catalysed by ectonucleotide pyrophosphatase/phosphodiesterase family member 1/3: ENPP3 (141089423), ENPP1 (141089424); putative bifunctional nucleoside triphosphate pyrophosphatase / methyltransferase: ASMTL (141080596).
* Adenosine <=> AMP. ATP + Adenosine <=> ADP + AMP (R00185, EC 2.7.1.20). Catalysed by adenosine kinase: ADK (141095165).
* Xanthine => Xanthosine 5'-phosphate. Xanthosine 5'-phosphate + Diphosphate <=> Xanthine + 5-Phospho-alpha-D-ribose 1-diphosphate (R02142, EC 2.4.2.8). Catalysed by hypoxanthine phosphoribosyltransferase: HPRT1.
* Xanthosine 5'-phosphate => Xanthosine. Xanthosine 5'-phosphate + H2O <=> Xanthosine + Orthophosphate (R02719, EC 3.1.3.5). Catalysed by 5'-nucleotidase: 141049792, NT5M, NT5C1B, NT5C1A, 141100301; 5'-nucleotidase: NT5E.
* ATP => ADP. ATP + H2O <=> ADP + Orthophosphate (R00086, EC 3.6.1.15, 3.6.1.5, 3.6.1.-). Catalysed by adenosinetriphosphatase: ENTPD2 (141059864); apyrase: ENTPD1, 141059895, 141059897, ENTPD3; nucleoside-triphosphatase: NTPCR (141072890).
* ATP => AMP. ATP + H2O <=> AMP + Diphosphate (R00087, EC 3.6.1.9). Catalysed by ectonucleotide pyrophosphatase/phosphodiesterase family member 1/3: ENPP3, ENPP1.
* GTP => GDP. GTP + H2O <=> GDP + Orthophosphate (R00335, EC 3.6.1.5). Catalysed by apyrase: ENTPD1, 141059895, 141059897, ENTPD3.
* GTP => GMP. GTP + H2O <=> GMP + Diphosphate (R00426, EC 3.6.1.9). Catalysed by ectonucleotide pyrophosphatase/phosphodiesterase family member 1/3: ENPP3, ENPP1.
* UTP => UDP. UTP + H2O <=> UDP + Orthophosphate (R00159, EC 3.6.1.5). Catalysed by apyrase: ENTPD1, 141059895, 141059897, ENTPD3.
* UTP => UMP. UTP + H2O <=> UMP + Diphosphate (R00662, EC 3.6.1.9, 3.6.1.-). Catalysed by ectonucleotide pyrophosphatase/phosphodiesterase family member 1/3: ENPP3, ENPP1; putative bifunctional nucleoside triphosphate pyrophosphatase / methyltransferase: ASMTL.
* CTP => CMP. CTP + H2O <=> CMP + Diphosphate (R00515, EC 3.6.1.9, 3.6.1.-). Catalysed by ectonucleotide pyrophosphatase/phosphodiesterase family member 1/3: ENPP3, ENPP1; putative bifunctional nucleoside triphosphate pyrophosphatase / methyltransferase: ASMTL.
* CTP => CDP. CTP + H2O <=> CDP + Orthophosphate (R00569, EC 3.6.1.5). Catalysed by apyrase: ENTPD1, 141059895, 141059897, ENTPD3.
* XTP => Xanthosine 5'-phosphate. XTP + H2O <=> Xanthosine 5'-phosphate + Diphosphate (R02720, EC 3.6.1.66). Catalysed by XTP/dITP diphosphohydrolase: ITPA (141085909).
* dIDP <=> dITP. ATP + dIDP <=> ADP + dITP (R03530, EC 2.7.4.6). Catalysed by nucleoside-diphosphate kinase: 141050766, NME3, NME4, NME7, NME6; adenylate/nucleoside-diphosphate kinase: AK9.
* dITP => 2'-Deoxyinosine 5'-phosphate. dITP + H2O <=> 2'-Deoxyinosine 5'-phosphate + Diphosphate (R03531, EC 3.6.1.66). Catalysed by XTP/dITP diphosphohydrolase: ITPA.
* 2'-Deoxyinosine 5'-phosphate => Deoxyinosine. 2'-Deoxyinosine 5'-phosphate + H2O <=> Deoxyinosine + Orthophosphate (R12958, EC 3.1.3.5, 3.1.3.89). Catalysed by 5'-nucleotidase: 141049792, NT5M, NT5C1B, NT5C1A, 141100301; 5'-deoxynucleotidase: HDDC2; 5'-nucleotidase: NT5E.
* dIDP => 2'-Deoxyinosine 5'-phosphate. dIDP + H2O <=> 2'-Deoxyinosine 5'-phosphate + Orthophosphate (R10235, EC 3.6.1.64). Catalysed by U8 snoRNA-decapping enzyme: 141101612.
* ITP => IDP. ITP + H2O <=> IDP + Orthophosphate (R00719, EC 3.6.1.5). Catalysed by apyrase: ENTPD1, 141059895, 141059897, ENTPD3.
* IDP <=> ITP. ATP + IDP <=> ADP + ITP (R00722, EC 2.7.4.6). Catalysed by nucleoside-diphosphate kinase: 141050766, NME3, NME4, NME7, NME6; adenylate/nucleoside-diphosphate kinase: AK9.
* IDP => IMP. IDP + H2O <=> IMP + Orthophosphate (R00961, EC 3.6.1.5, 3.6.1.6, 3.6.1.64). Catalysed by apyrase: ENTPD1, 141059895, 141059897, ENTPD3; ectonucleoside triphosphate diphosphohydrolase 5/6: ENTPD6, ENTPD5; soluble calcium-activated nucleotidase 1: CANT1; ectonucleoside triphosphate diphosphohydrolase 4: ENTPD4; U8 snoRNA-decapping enzyme: 141101612.
* dAMP <=> dADP. ATP + dAMP <=> ADP + dADP (R01547, EC 2.7.4.3). Catalysed by adenylate kinase: AK1, AK4, AK5, AK2, AK8, AK7; adenylate kinase: AK6; adenylate/nucleoside-diphosphate kinase: AK9.
* dAMP => Deoxyadenosine. dAMP + H2O <=> Deoxyadenosine + Orthophosphate (R02088, EC 3.1.3.5, 3.1.3.89). Catalysed by 5'-nucleotidase: 141049792, NT5M, NT5C1B, NT5C1A, 141100301; 5'-deoxynucleotidase: HDDC2; 5'-nucleotidase: NT5E.
* Deoxyadenosine => dAMP. ATP + Deoxyadenosine <=> ADP + dAMP (R02089, EC 2.7.1.76). Catalysed by deoxycitidine/deoxyadenosine/deoxyguanosine kinase: DCK, 141073610.
* Deoxyadenosine => Deoxyinosine. Deoxyadenosine + H2O <=> Deoxyinosine + Ammonia (R02556, EC 3.5.4.4). Catalysed by adenosine deaminase: 141094655, ADA; adenosine deaminase CECR1: ADA2.

The pathway described above: Nucleotide metabolism - Dendrobates tinctorius (dyeing poison frog)
KEGG pathway dtc01232
Class: Pathway map

[Modules complete in this genome]
* Adenine ribonucleotide biosynthesis, IMP => ADP,ATP (M00049)
* Guanine ribonucleotide biosynthesis, IMP => GDP,GTP (M00050)
* Pyrimidine ribonucleotide biosynthesis, UMP => UDP/UTP,CDP/CTP (M00052)
* Deoxyribonucleotide biosynthesis, ADP/GDP/CDP/UDP => dATP/dGTP/dCTP/dUTP (M00053)
* Pyrimidine deoxyribonucleotide biosynthesis, UDP => dTTP (M00938)
